One subsystem of AGORA2 Escherichia coli 2875000, a genome-scale metabolic model of Escherichia coli 2875000, version 2.01: 9 reactions and 19 genes.

reaction | equation | compartment | EC | gene rule | PMID
N-acetylglutamate synthase | Acetyl-CoA + L-glutamate → N-acetyl-L-glutamate(2-) + Coenzyme A + proton | cytosol | 2.3.1.1 | 1116035.3.3223_1.peg | -
Acetylornithine deacetylase, reversible | N(2)-acetyl-L-ornithine + Water ⇌ Acetate + Ornithine | cytosol | 3.5.1.14, 3.5.1.16 | 1116035.3.1584_14.peg or 1116035.3.1755_10.peg or 1116035.3.3032_14.peg or 1116035.3.3033_14.peg or 1116035.3.3882_8.peg | -
Glycine Amidinotransferase, Cytosolic | L-arginine + Glycine ⇌ guanidinoacetic acid + Ornithine | cytosol | 2.1.4.1 | EC2875000_RS02360 or EC2875000_RS18340 or WP_001702734.1 or EC2875000_RS22395 | -
ornithine carbamoyltransferase | Carbamoyl phosphate + Ornithine ⇌ L-citrulline + proton + hydrogenphosphate | cytosol | 2.1.3.3 | 1116035.3.4869_21.peg | -
Ornithine Decarboxylase | proton + Ornithine → Carbon dioxide + Putrescine | cytosol | 4.1.1.17 | (EC2875000_RS19215 or EC2875000_RS07620 or WP_000839764.1) or (WP_001120707.1 or EC2875000_RS08300) | -
Spermidine Synthase | S-Adenosylmethioninamine + Putrescine → 5-Methylthioadenosine + proton + Spermidine | cytosol | 2.5.1.16 | EC2875000_RS21860 | -
N-acetyl-g-glutamyl-phosphate reductase | 2-acetamido-5-oxopentanoate + Nicotinamide adenine dinucleotide phosphate + hydrogenphosphate ⇌ N-acetyl-L-gamma-glutamyl phosphate(3-) + proton + Nicotinamide adenine dinucleotide phosphate - reduced | cytosol | 1.2.1.38 | 1116035.3.4546.peg | -
L-Glutamate 5-Semialdehyde Dehydratase (Spontaneous) | L-Glutamate 5-semialdehyde → 1-Pyrroline-5-carboxylate + Water + proton | cytosol | - | - | -
L-Glutamine:Pyruvate Aminotransferase | L-glutamine + Pyruvate → 2-oxoglutaramate + L-alanine | cytosol | 2.6.1.15 | WP_001387804.1 | -

Genes: 1116035.3.3223_1.peg, 1116035.3.1584_14.peg, 1116035.3.1755_10.peg, 1116035.3.3032_14.peg, 1116035.3.3033_14.peg, 1116035.3.3882_8.peg, 1116035.3.4546.peg, EC2875000_RS02360, EC2875000_RS18340, WP_001702734.1, EC2875000_RS22395, 1116035.3.4869_21.peg, EC2875000_RS19215, EC2875000_RS07620, WP_000839764.1, WP_001120707.1, EC2875000_RS08300, EC2875000_RS21860, WP_001387804.1

Subsystem: Urea cycle